Glyoxylate and dicarboxylate metabolism in Proteus penneri ATCC 35198
Subsystem of AGORA 1.03 Proteus penneri ATCC 35198, a genome-scale metabolic model of Proteus penneri ATCC 35198. It holds 7 reactions and 17 genes.

reaction | equation | compartment | EC | gene rule | PMID
FDH: Formate Dehydrogenase | Formate + NAD+ → CO2 + NADH | cytosol | 1.2.1.2 | (g.1703.peg.697 or g.1703.peg.709 or g.1703.peg.912 or g.1703.peg.290 or g.1703.peg.601) or g.1703.peg.682 or g.1703.peg.562 or g.1703.peg.375 | -
GLXS: Glyoxylate synthase, reversible | CoA + H+ + (S)-malate(2-) ⇌ Acetyl-CoA + glyoxylate + H2O | cytosol | - | g.1703.peg.2167 | -
GLXO1: Glyoxylate Oxidase | glyoxylate + H2O + NAD+ → 2 H+ + NADH + oxalate(2-) | cytosol | - | g.1703.peg.4312 or g.1703.peg.4196 | -
GLYCLTDx: Glycolate dehydrogenase (NAD) | glyoxylate + H+ + NADH → glycolate + NAD+ | cytosol | 1.1.1.26, 1.1.1.29, 1.1.1.79 | ((g.1703.peg.2531 or g.1703.peg.2217) and (g.1703.peg.2531 or g.1703.peg.2217)) or (g.1703.peg.2531 or g.1703.peg.2217) | -
GLYCLTDy: Glycolate Dehydrogenase (NADP) | glyoxylate + H+ + NADPH → glycolate + NADP+ | cytosol | 1.1.1.79 | (g.1703.peg.2217 or g.1703.peg.2531) and (g.1703.peg.2531 or g.1703.peg.2217) | -
GLYCK2: Glycerate Kinase | ATP + D-glycerate → D-Glycerate 2-phosphate + ADP + H+ | cytosol | 2.7.1.165, 2.7.1.31 | g.1703.peg.3533 | -
PGLYCP: Phosphoglycolate Phosphatase | 2-phosphonatoglycolate(3-) + H2O → glycolate + phosphate | cytosol | 3.1.3.18 | g.1703.peg.772 or g.1703.peg.610 or g.1703.peg.721 | -

Genes: g.1703.peg.697, g.1703.peg.709, g.1703.peg.912, g.1703.peg.290, g.1703.peg.601, g.1703.peg.682, g.1703.peg.562, g.1703.peg.375, g.1703.peg.4312, g.1703.peg.4196, g.1703.peg.2167, g.1703.peg.3533, g.1703.peg.2531, g.1703.peg.2217, g.1703.peg.772, g.1703.peg.610, g.1703.peg.721